One subsystem of EMBL GEMs Bacillus atrophaeus SRCM101359, a genome-scale metabolic model of Bacillus atrophaeus SRCM101359: 76 reactions and 66 genes.
The model file names no subsystems; reactions are grouped by the subsystem or pathway that their identifiers have in BiGG, VMH, KEGG or MetaCyc, so a group may be only a fragment of its pathway.

1. 5-dehydro-D-gluconate reductase, EC 1.1.1.69
   5-Dehydro-D-gluconate + H+ + Nicotinamide adenine dinucleotide phosphate - reduced <=> D-Gluconate + Nicotinamide adenine dinucleotide phosphate  (cytosol)
   Genes: WP_088117950.1

2. Arbutin 6-phosphate glucohydrolase, EC 3.2.1.86
   Arbutin 6-phosphate + H2O => D-Glucose 6-phosphate + Hydroquinone  (cytosol)
   Genes: licH or AAHT65_RS08830

3. Fructoselysine phosphate deglycase
   Fructoselysine Phosphate + H2O <=> D-Glucose 6-phosphate + L-Lysine  (cytosol)
   Genes: WP_088117925.1

4. Phosphoglucomutase, EC 5.4.2.5
   D-Glucose 1-phosphate <=> D-Glucose 6-phosphate  (cytosol)
   Genes: glmM

5. N-acetylmuramate 6-phosphate hydrolase, EC 4.2.1.126
   N-acetylmuramate 6-phosphate + H2O => N-Acetyl-D-glucosamine 6-phosphate + D-Lactate  (cytosol)
   Genes: WP_063638631.1

6. N-acetylglucosamine-6-phosphate deacetylase, EC 3.5.1.25
   N-Acetyl-D-glucosamine 6-phosphate + H2O => Acetate + D-Glucosamine 6-phosphate  (cytosol)
   Genes: WP_088118048.1

7. Glucosamine-6-phosphate deaminase, EC 3.5.99.6
   D-Glucosamine 6-phosphate + H2O => D-Fructose 6-phosphate + Ammonium  (cytosol)
   Genes: WP_010790052.1 or WP_088116412.1

8. D-fructose 6-phosphate phosphatase
   D-Fructose 6-phosphate + H2O => D-Fructose + Phosphate  (cytosol)
   Genes: AAHT65_RS12195

9. Hexokinase (D-fructose:ATP), EC 2.7.1.4
   ATP + D-Fructose => ADP + D-Fructose 6-phosphate + H+  (cytosol)
   Genes: WP_088116625.1

10. Mannitol-1-phosphate 5-dehydrogenase, EC 1.1.1.17
   D-Mannitol 1-phosphate + Nicotinamide adenine dinucleotide <=> D-Fructose 6-phosphate + H+ + Nicotinamide adenine dinucleotide - reduced  (cytosol)
   Genes: WP_088116515.1

11. Mannose-6-phosphate isomerase, EC 5.3.1.8
   D-Mannose 6-phosphate <=> D-Fructose 6-phosphate  (cytosol)
   Genes: manA or manA

12. Sorbitol-6-phosphate dehydrogenase, EC 1.1.1.140
   Nicotinamide adenine dinucleotide + D-Sorbitol 6-phosphate <=> D-Fructose 6-phosphate + H+ + Nicotinamide adenine dinucleotide - reduced  (cytosol)
   Genes: WP_088117851.1

13. N-acetylmannosamine 6-phosphate epimerase, EC 5.1.3.9
   N-Acetyl-D-mannosamine 6-phosphate <=> N-Acetyl-D-glucosamine 6-phosphate  (cytosol)

14. Aldehyde dehydrogenase (butanal, NAD)
   Butanal + H2O + Nicotinamide adenine dinucleotide => Butyrate (n-C4:0) + 2 H+ + Nicotinamide adenine dinucleotide - reduced  (cytosol)
   Genes: AAHT65_RS17625 or WP_088116716.1 or AAHT65_RS05840

15. Allantoate amidohydrolase, EC 3.5.3.9
   Allantoate + 2 H+ + 2 H2O => CO2 + 2 Ammonium + (-)-Ureidoglycolate  (cytosol)
   Genes: WP_088117919.1

16. Altronate hydrolase, EC 4.2.1.7
   D-Altronate => 2-Dehydro-3-deoxy-D-gluconate + H2O  (cytosol)
   Genes: WP_088116970.1

17. 2-dehydro-3-deoxygluconokinase, EC 2.7.1.45
   2-Dehydro-3-deoxy-D-gluconate + ATP => 2-Dehydro-3-deoxy-D-gluconate 6-phosphate + ADP + H+  (cytosol)
   Genes: WP_088117438.1

18. N-acetyl-D-mannosamine kinase, EC 2.7.1.60
   N-Acetyl-D-mannosamine + ATP => N-Acetyl-D-mannosamine 6-phosphate + ADP + H+  (cytosol)
   Genes: hprK

19. L-fucose isomerase, EC 5.3.1.3
   D Arabinose <=> D-Ribulose  (cytosol)
   Genes: WP_088117188.1

20. L-arabinose isomerase, EC 5.3.1.4
   L-Arabinose <=> L-Ribulose  (cytosol)
   Genes: WP_088118505.1

21. L-ribulokinase (L-ribulose), EC 2.7.1.16
   ATP + L-Ribulose => ADP + H+ + L-Ribulose 5-phosphate  (cytosol)
   Genes: WP_088117717.1

22. L-ribulose-phosphate 4-epimerase, EC 5.1.3.4
   L-Ribulose 5-phosphate <=> D-Xylulose 5-phosphate  (cytosol)
   Genes: araD

23. Arginine deiminase, EC 3.5.3.6
   L-Arginine + H2O => L-Citrulline + Ammonium  (cytosol)
   Genes: AAHT65_RS13845

24. 6-phospho-beta-glucosidase
   H2O + 6pgg c => D-Glucose 6-phosphate + D-Glucose  (cytosol)
   Genes: licH or AAHT65_RS08830

25. Deoxyribokinase, EC 2.7.1.15
   ATP + Deoxyribose => 2-Deoxy-D-ribose 5-phosphate + ADP + H+  (cytosol)
   Genes: rbsK

26. Deoxyribose-phosphate aldolase, EC 4.1.2.4
   2-Deoxy-D-ribose 5-phosphate => Acetaldehyde + Glyceraldehyde 3-phosphate  (cytosol)
   Genes: WP_063638279.1

27. Aldehyde dehydrogenase (acetaldehyde, NAD), EC 1.2.1.5
   Acetaldehyde + H2O + Nicotinamide adenine dinucleotide => Acetate + 2 H+ + Nicotinamide adenine dinucleotide - reduced  (cytosol)
   Genes: AAHT65_RS17625 or WP_088116418.1 or WP_088116716.1 or AAHT65_RS05840

28. Tagatose-bisphosphate aldolase, EC 4.1.2.40
   D-Tagatose 1,6-biphosphate <=> Dihydroxyacetone phosphate + Glyceraldehyde 3-phosphate  (cytosol)

29. Alkaline phosphatase, EC 3.1.3.2
   Dihydroxyacetone phosphate + H2O => Dihydroxyacetone + Phosphate  (cytosol)
   Genes: WP_088116603.1 or WP_088116821.1

30. Rhamnulose-1-phosphate aldolase, EC 4.1.2.19
   L-Rhamnulose 1-phosphate <=> Dihydroxyacetone phosphate + L-Lactaldehyde  (cytosol)

31. Lactaldehyde dehydrogenase, EC 1.2.1.22
   H2O + L-Lactaldehyde + Nicotinamide adenine dinucleotide => 2 H+ + L-Lactate + Nicotinamide adenine dinucleotide - reduced  (cytosol)
   Genes: AAHT65_RS17625 or WP_088116716.1 or AAHT65_RS05840

32. Phosphopentomutase 2 (deoxyribose), EC 5.4.2.7
   2-Deoxy-D-ribose 1-phosphate <=> 2-Deoxy-D-ribose 5-phosphate  (cytosol)
   Genes: deoB

33. Beta-fructofuranosidase, EC 3.2.1.26
   H2O + Sucrose 6-phosphate => D-Fructose + D-Glucose 6-phosphate  (cytosol)
   Genes: WP_088117237.1 or WP_088118208.1

34. Fructose-1-phosphate kinase, EC 2.7.1.56
   ATP + D-Fructose 1-phosphate => ADP + D-Fructose 1,6-bisphosphate + H+  (cytosol)
   Genes: WP_010788477.1

35. Fructoselysine Kinase
   ATP + Fructoselysine => ADP + Fructoselysine Phosphate + H+  (cytosol)
   Genes: WP_061669312.1

36. A-galactosidase (melibiose), EC 3.2.1.22
   H2O + Melibiose => D-Galactose + D-Glucose  (cytosol)
   Genes: WP_088116706.1

37. Galactokinase, EC 2.7.1.6
   ATP + D-Galactose <=> ADP + Alpha-D-Galactose 1-phosphate + H+  (cytosol)
   Genes: WP_088118218.1

38. Galactitol-1-phosphate dehydrogenase, EC 1.1.1.251, 1.1.1.
   Galactitol 1-phosphate + Nicotinamide adenine dinucleotide <=> H+ + Nicotinamide adenine dinucleotide - reduced + D-Tagatose 6-phosphate  (cytosol)

39. Phosphofructokinase, EC 2.7.1.56
   ATP + D-Tagatose 6-phosphate => ADP + H+ + D-Tagatose 1,6-biphosphate  (cytosol)
   Genes: pfkA

40. Glucuronate isomerase (D-glucuronate), EC 5.3.1.12
   D-Glucuronate <=> D-Fructuronate  (cytosol)
   Genes: WP_088118469.1

41. Glucuronate isomerase (D-galacturonate), EC 5.3.1.12
   D-Galacturonate <=> D-Tagaturonate  (cytosol)
   Genes: WP_088118469.1

42. Tagaturonate reductase, EC 1.1.1.58
   D-Altronate + Nicotinamide adenine dinucleotide <=> H+ + Nicotinamide adenine dinucleotide - reduced + D-Tagaturonate  (cytosol)
   Genes: WP_088116969.1

43. Hydroxypyruvate reductase (NADH), EC 1.1.1.81
   H+ + Hydroxypyruvate + Nicotinamide adenine dinucleotide - reduced => (R)-Glycerate + Nicotinamide adenine dinucleotide  (cytosol)
   Genes: WP_088118030.1

44. Tartronate semialdehyde reductase, EC 1.1.1.60
   2-Hydroxy-3-oxopropanoate + H+ + Nicotinamide adenine dinucleotide - reduced <=> (R)-Glycerate + Nicotinamide adenine dinucleotide  (cytosol)
   Genes: AAHT65_RS12490

45. Hydroxypyruvate reductase (NADPH), EC 1.1.1.81
   H+ + Hydroxypyruvate + Nicotinamide adenine dinucleotide phosphate - reduced => (R)-Glycerate + Nicotinamide adenine dinucleotide phosphate  (cytosol)
   Genes: WP_088118030.1

46. Acetyl-CoA:hexanoate-CoA transferase, EC 2.8.3.8
   Acetyl-CoA + Hexanoate (n-C6:0) => Acetate + Hexanoyl-CoA (n-C6:0CoA)  (cytosol)

47. Ketoinositol reductase
   Myo-Inositol + Nicotinamide adenine dinucleotide phosphate <=> H+ + Nicotinamide adenine dinucleotide phosphate - reduced + 2-Inosose  (cytosol)
   Genes: WP_088116896.1 or WP_088117778.1

48. B-galactosidase, EC 3.2.1.23
   H2O + Lactose => D-Galactose + D-Glucose  (cytosol)
   Genes: WP_088116704.1

49. Malate decarboxylating oxidoreductase (decarboxylating), EC 1.1.1.83
   D-Malate + Nicotinamide adenine dinucleotide => CO2 + Nicotinamide adenine dinucleotide - reduced + Pyruvate  (cytosol)
   Genes: WP_088118383.1

50. Methylisocitrate lyase, EC 4.1.3.30
   Methylisocitrate <=> Pyruvate + Succinate  (cytosol)
   Genes: WP_088117549.1

51. 2-methylcitrate synthase, EC 2.3.3.5
   H2O + Oxaloacetate + Propanoyl-CoA => 2-Methylcitrate + Coenzyme A + H+  (cytosol)
   Genes: WP_088117550.1

52. Maltodextrin glucosidase (maltoheptaose), EC 3.2.1.20
   H2O + Maltoheptaose => D-Glucose + Maltohexaose  (cytosol)
   Genes: WP_088116440.1 or WP_088117505.1

53. Maltodextrin glucosidase (maltohexaose), EC 3.2.1.20
   H2O + Maltohexaose => D-Glucose + Maltopentaose  (cytosol)
   Genes: WP_088116440.1 or WP_088117505.1

54. Maltodextrin glucosidase (maltopentaose), EC 3.2.1.74
   H2O + Maltopentaose => D-Glucose + Maltotetraose  (cytosol)
   Genes: WP_088116440.1 or WP_088117505.1

55. Maltodextrin glucosidase (maltotetraose)
   H2O + Maltotetraose => D-Glucose + Maltotriose  (cytosol)
   Genes: WP_088116440.1 or WP_088117505.1

56. Maltodextrin glucosidase (maltotriose), EC 3.2.1.20
   H2O + Maltotriose => D-Glucose + Maltose  (cytosol)
   Genes: WP_088116440.1 or WP_088117505.1

57. Phosphoglycolate phosphatase, EC 3.1.3.18
   2-Phosphoglycolate + H2O => Glycolate + Phosphate  (cytosol)
   Genes: ppaX or WP_088116810.1

58. Phosphomannomutase, EC 5.4.2.8
   D-Mannose 1-phosphate <=> D-Mannose 6-phosphate  (cytosol)
   Genes: WP_088116814.1

59. Phosphopentomutase, EC 5.4.2, 5.4.2.2, 5.4.2.7
   Alpha-D-Ribose 1-phosphate <=> Alpha-D-Ribose 5-phosphate  (cytosol)
   Genes: deoB

60. Ribose 5-phosphate phosphatase
   H2O + Alpha-D-Ribose 5-phosphate => Phosphate + D-Ribose  (cytosol)
   Genes: AAHT65_RS12195

61. Ribokinase, EC 2.7.1.15
   ATP + D-Ribose => ADP + H+ + Alpha-D-Ribose 5-phosphate  (cytosol)
   Genes: rbsK

62. Phosphate acetyltransferase, EC 2.3.1.8
   Phosphate + Propanoyl-CoA => Coenzyme A + Propanoyl phosphate  (cytosol)
   Genes: pta

63. Propionate kinase, EC 2.7.2.15
   ADP + Propanoyl phosphate <=> ATP + Propionate (n-C3:0)  (cytosol)
   Genes: AAHT65_RS00305

64. L-rhamnose isomerase, EC 5.3.1.14
   L-Rhamnose <=> L-Rhamnulose  (cytosol)
   Genes: rhaA

65. Rhamnulokinase, EC 2.7.1.5
   ATP + L-Rhamnulose => ADP + H+ + L-Rhamnulose 1-phosphate  (cytosol)
   Genes: WP_088117849.1

66. Sucrose hydrolyzing enzyme, EC 3.2.1.48
   H2O + Sucrose => D-Fructose + D-Glucose  (cytosol)
   Genes: WP_088116440.1 or WP_088117237.1

67. Trehalose-6-phosphate hydrolase, EC 3.2.1.93
   H2O + Alpha,alpha'-Trehalose 6-phosphate => D-Glucose 6-phosphate + D-Glucose  (cytosol)
   Genes: WP_088116440.1 or WP_088116730.1

68. UDPglucose 4-epimerase, EC 5.1.3.2
   UDPglucose <=> UDPgalactose  (cytosol)
   Genes: WP_010789969.1 or WP_088118140.1 or WP_088118257.1

69. 4-methyl-2-oxopentaoate dehydrogenase (ferredoxin)
   4-Methyl-2-oxopentanoate + Coenzyme A + Ferredoxin (oxidized form 4:2) <=> CO2 + H+ + Isovaleryl-CoA + Ferredoxin (reduced form 4:2)  (cytosol)

70. 3-methyl-2-oxobutanoate dehydrogenase (ferredoxin)
   3-Methyl-2-oxobutanoate + Coenzyme A + Ferredoxin (oxidized form 4:2) <=> CO2 + H+ + Isobutyryl-CoA + Ferredoxin (reduced form 4:2)  (cytosol)

71. 3-methyl-2-oxopentanoate dehydrogenase (ferredoxin)
   (S)-3-Methyl-2-oxopentanoate + Coenzyme A + Ferredoxin (oxidized form 4:2) <=> CO2 + H+ + 2-Methylbutanoyl-CoA + Ferredoxin (reduced form 4:2)  (cytosol)

72. Xylose isomerase, EC 5.3.1.5
   D-Xylose <=> D-Xylulose  (cytosol)

73. Xylulokinase, EC 2.7.1.17
   ATP + D-Xylulose => ADP + H+ + D-Xylulose 5-phosphate  (cytosol)
   Genes: WP_088117323.1

74. Glycerol-3-phosphatase, EC 3.1.3.21
   Glycerol 3-phosphate + H2O => Glycerol + Phosphate  (cytosol)
   Genes: AAHT65_RS12195

75. Glycerol dehydrogenase, EC 1.1.1.6
   Glycerol + Nicotinamide adenine dinucleotide => Dihydroxyacetone + H+ + Nicotinamide adenine dinucleotide - reduced  (cytosol)
   Genes: WP_034718396.1 or WP_088116403.1

76. Glycerol kinase, EC 2.7.1.30
   ATP + Glycerol => ADP + Glycerol 3-phosphate + H+  (cytosol)
   Genes: WP_088116813.1

Subsystem: Alternate Carbon Metabolism